Degradation of aromatic compounds - Aspergillus oryzae
KEGG pathway aor01220
Organism: Aspergillus oryzae (Eukaryotes > Fungi > Ascomycetes > Eurotiomycetes)
Projected from a reference pathway through KEGG orthologs, so not all of it need apply to this organism.
Class: Pathway map

[Reactions]
* Benzoate => 4-Hydroxybenzoate. Benzoate + [Reduced NADPH---hemoprotein reductase] + Oxygen <=> 4-Hydroxybenzoate + [Oxidized NADPH---hemoprotein reductase] + H2O (R01295, EC 1.14.14.92). Catalysed by benzoate 4-monooxygenase: unnamed protein product (AO090001000079), unnamed protein product (AO090012000307).
* Phenol => 4-Hydroxybenzoate. 4-Hydroxybenzoate <=> Phenol + CO2 (R01238, EC 4.1.1.61). Catalysed by flavin prenyltransferase: unnamed protein product (AO090001000094), unnamed protein product (AO090003000423).
* epsilon-Caprolactone => 6-Hydroxyhexanoic acid. epsilon-Caprolactone + H2O <=> 6-Hydroxyhexanoic acid (R03751, EC 3.1.1.17). Catalysed by gluconolactonase: unnamed protein product (AO090124000002), unnamed protein product (AO090701000487), unnamed protein product (AO090701000626).
* 6-Hydroxyhexanoic acid => Adipate semialdehyde. 6-Hydroxyhexanoic acid + NADP+ <=> Adipate semialdehyde + NADPH + H+ (R05231, EC 1.1.1.2). Catalysed by alcohol dehydrogenase (NADP+): unnamed protein product (AO090003000751), unnamed protein product (AO090005001358), unnamed protein product (AO090010000668), unnamed protein product (AO090012000869), unnamed protein product (AO090023000022), unnamed protein product (AO090023000460), unnamed protein product (AO090038000575).
* 1-Hydroxymethylnaphthalene => 1-Naphthaldehyde. 1-Hydroxymethylnaphthalene + NAD+ <=> 1-Naphthaldehyde + NADH + H+ (R06917, EC 1.1.1.1). Catalysed by S-(hydroxymethyl)glutathione dehydrogenase / alcohol dehydrogenase: unnamed protein product (AO090308000002), unnamed protein product (AO090701000373), unnamed protein product (AO090701000508); alcohol dehydrogenase, propanol-preferring: unnamed protein product (AO090003000261), unnamed protein product (AO090003001407), unnamed protein product (AO090005000125), unnamed protein product (AO090009000634), unnamed protein product (AO090010000616), unnamed protein product (AO090011000117), unnamed protein product (AO090012000375), unnamed protein product (AO090026000555), unnamed protein product (AO090038000108), unnamed protein product (AO090103000187).
* (2-Naphthyl)methanol => 2-Naphthaldehyde. (2-Naphthyl)methanol + NAD+ <=> 2-Naphthaldehyde + NADH + H+ (R06927, EC 1.1.1.1). Catalysed by S-(hydroxymethyl)glutathione dehydrogenase / alcohol dehydrogenase: unnamed protein product; alcohol dehydrogenase, propanol-preferring: unnamed protein product.
